A KEGG organism pathway
Organism: Flavobacterium sp. SLB02 (Prokaryotes > Bacteria > Bacteroidota > Flavobacterium)
Projected from a reference pathway through KEGG orthologs, so not all of it need apply to this organism.
Only part of this genome's gene assignments is listed here.

## Genes
  ffs (GIY83_03140): signal recognition particle 4.5S RNA [K01983]
  secA (GIY83_00315): preprotein translocase subunit SecA [K03070; EC 7.4.2.8]
  secE (GIY83_14965): preprotein translocase subunit SecE [K03073]
  secG (GIY83_15645): preprotein translocase subunit SecG [K03075]
  secY (GIY83_22955): preprotein translocase subunit SecY [K03076]
  lepB (GIY83_08025): signal peptidase I [K03100; EC 3.4.21.89]
  lepB (GIY83_23740): signal peptidase I [K03100; EC 3.4.21.89]
  ftsY (GIY83_00445): fused signal recognition particle receptor [K03110]
  tatC (GIY83_23370): sec-independent protein translocase protein TatC [K03118]
  yajC (GIY83_13985): preprotein translocase subunit YajC [K03210]
  yidC (GIY83_13020): YidC/Oxa1 family membrane protein insertase [K03217]

The pathway described above: Protein export - Flavobacterium sp. SLB02
KEGG pathway flz03060
Class: Genetic Information Processing > Folding, sorting and degradation

The protein export is the active transport of proteins from the cytoplasm to the exterior of the cell, or to the periplasmic compartment in Gram-negative bacteria. The sec dependent pathway is the general protein export system that transports newly synthesized proteins into or across the cell membrane. The translocation channel is formed from a conserved trimeric membrane protein complex, called the Sec61/SecY complex. The twin-arginine translocation (Tat) pathway is another protein transport system that transports folded proteins in bacteria, archaea, and chloroplasts. Many Tat systems comprise three functionally different membrane proteins, TatA, TatB, and TatC, but TatA and TatE seem to have overlapping functions, with TatA having by far the more important role.
